# Biosynthesis of amino acids - Beta vulgaris (sugar beet)
KEGG pathway bvg01230
Organism: Beta vulgaris (sugar beet) (Eukaryotes > Plants > Eudicots > Goosefoot family)
The steps and any description are KEGG's general ones. This genome's genes are matched to them by orthology.
Only part of this genome's gene assignments is listed here.
Class: Pathway map

This map presents a modular architecture of the biosynthesis pathways of twenty amino acids, which may be viewed as consisting of the core part and its extensions. The core part is the KEGG module for conversion of three-carbon compounds from glyceraldehyde-3P to pyruvate, together with the pathways around serine and glycine. This KEGG module is the most conserved one in the KEGG MODULE database and is found in almost all the completely sequenced genomes. The extensions are the pathways containing the reaction modules RM001, RM033, RM032, and RM002 for biosynthesis of branched-chain amino acids (left) and basic amino acids (bottom), and the pathways for biosynthesis of histidine and aromatic amino acids (top right). It is interesting to note that the so-called essential amino acids that cannot be synthesized in human and other organisms generally appear in these extensions. Furthermore, the bottom extension of basic amino acids appears to be most divergent containing multiple pathways for lysine biosynthesis and multiple gene sets for arginine biosynthesis.

Valine/isoleucine biosynthesis, pyruvate => valine / 2-oxobutanoate => isoleucine (module M00019, complete in this genome):
Step 1: Pyruvate => (S)-2-Acetolactate. (S)-2-Acetolactate + CO2 <=> 2 Pyruvate (R00226, EC 2.2.1.6). Catalysed by acetolactate synthase I/II/III large subunit: 104908017; acetolactate synthase I/III small subunit: LOC104889046 (104889046), LOC104890167 (104890167).
Step 2: (S)-2-Acetolactate <=> 3-Hydroxy-3-methyl-2-oxobutanoic acid (R05071, EC 1.1.1.86). Catalysed by ketol-acid reductoisomerase: 104903537.
Step 3: 3-Hydroxy-3-methyl-2-oxobutanoic acid => (R)-2,3-Dihydroxy-3-methylbutanoate. (R)-2,3-Dihydroxy-3-methylbutanoate + NADP+ <=> 3-Hydroxy-3-methyl-2-oxobutanoic acid + NADPH + H+ (R04440, EC 1.1.1.86). Catalysed by ketol-acid reductoisomerase: 104903537.
* Alternative to steps 2-3: (S)-2-Acetolactate => (R)-2,3-Dihydroxy-3-methylbutanoate. (R)-2,3-Dihydroxy-3-methylbutanoate + NADP+ <=> (S)-2-Acetolactate + NADPH + H+ (R04439, EC 1.1.1.86). Catalysed by ketol-acid reductoisomerase: 104903537.
Step 4: (R)-2,3-Dihydroxy-3-methylbutanoate => 3-Methyl-2-oxobutanoic acid. (R)-2,3-Dihydroxy-3-methylbutanoate <=> 3-Methyl-2-oxobutanoic acid + H2O (R04441, EC 4.2.1.9). Catalysed by dihydroxy-acid dehydratase: 104891737.
Step 5: 3-Methyl-2-oxobutanoic acid <=> L-Valine. L-Valine + 2-Oxoglutarate <=> 3-Methyl-2-oxobutanoic acid + L-Glutamate (R01214, EC 2.6.1.42). Catalysed by branched-chain amino acid aminotransferase: 104895858, 104901595, 104902333, 104902334.
Step 6: New starting compound: 2-Oxobutanoate => (S)-2-Aceto-2-hydroxybutanoate. Pyruvate + 2-Oxobutanoate <=> (S)-2-Aceto-2-hydroxybutanoate + CO2 (R08648, EC 2.2.1.6). Catalysed by acetolactate synthase I/II/III large subunit: 104908017; acetolactate synthase I/III small subunit: LOC104889046, LOC104890167.
Step 7: (S)-2-Aceto-2-hydroxybutanoate <=> (R)-3-Hydroxy-3-methyl-2-oxopentanoate (R05069, EC 1.1.1.86). Catalysed by ketol-acid reductoisomerase: 104903537.
Step 8: (R)-3-Hydroxy-3-methyl-2-oxopentanoate => (R)-2,3-Dihydroxy-3-methylpentanoate. (R)-2,3-Dihydroxy-3-methylpentanoate + NADP+ <=> (R)-3-Hydroxy-3-methyl-2-oxopentanoate + NADPH + H+ (R05068, EC 1.1.1.86). Catalysed by ketol-acid reductoisomerase: 104903537.
Step 9: (R)-2,3-Dihydroxy-3-methylpentanoate => (S)-3-Methyl-2-oxopentanoic acid. (R)-2,3-Dihydroxy-3-methylpentanoate <=> (S)-3-Methyl-2-oxopentanoic acid + H2O (R05070, EC 4.2.1.9). Catalysed by dihydroxy-acid dehydratase: 104891737.
Step 10: (S)-3-Methyl-2-oxopentanoic acid <=> L-Isoleucine. L-Isoleucine + 2-Oxoglutarate <=> (S)-3-Methyl-2-oxopentanoic acid + L-Glutamate (R02199, EC 2.6.1.42). Catalysed by branched-chain amino acid aminotransferase: 104895858, 104901595, 104902333, 104902334.

Lysine biosynthesis, DAP aminotransferase pathway, aspartate => lysine (module M00527, complete in this genome):
Step 1: L-Aspartate => 4-Phospho-L-aspartate. ATP + L-Aspartate <=> ADP + 4-Phospho-L-aspartate (R00480, EC 2.7.2.4). Catalysed by aspartate kinase: 104897469; bifunctional aspartokinase / homoserine dehydrogenase 1: LOC104888130 (104888130).
Step 2: 4-Phospho-L-aspartate => L-Aspartate 4-semialdehyde. L-Aspartate 4-semialdehyde + Orthophosphate + NADP+ <=> 4-Phospho-L-aspartate + NADPH + H+ (R02291, EC 1.2.1.11). Catalysed by aspartate-semialdehyde dehydrogenase: 104902692.
Step 3: L-Aspartate 4-semialdehyde => (2S,4S)-4-Hydroxy-2,3,4,5-tetrahydrodipicolinate. L-Aspartate 4-semialdehyde + Pyruvate <=> (2S,4S)-4-Hydroxy-2,3,4,5-tetrahydrodipicolinate + H2O (R10147, EC 4.3.3.7). Catalysed by 4-hydroxy-tetrahydrodipicolinate synthase: 104888348, 104900293.
Step 4: (2S,4S)-4-Hydroxy-2,3,4,5-tetrahydrodipicolinate => 2,3,4,5-Tetrahydrodipicolinate. 2,3,4,5-Tetrahydrodipicolinate + NAD+ + H2O <=> (2S,4S)-4-Hydroxy-2,3,4,5-tetrahydrodipicolinate + NADH + H+ (R04198, EC 1.17.1.8). Catalysed by 4-hydroxy-tetrahydrodipicolinate reductase: LOC104906043 (104906043), LOC104908457 (104908457). Alternatively: 2,3,4,5-Tetrahydrodipicolinate + NADP+ + H2O <=> (2S,4S)-4-Hydroxy-2,3,4,5-tetrahydrodipicolinate + NADPH + H+ (R04199, EC 1.17.1.8). Catalysed by 4-hydroxy-tetrahydrodipicolinate reductase: LOC104906043, LOC104908457.
Step 5: 2,3,4,5-Tetrahydrodipicolinate => LL-2,6-Diaminoheptanedioate. LL-2,6-Diaminoheptanedioate + 2-Oxoglutarate <=> 2,3,4,5-Tetrahydrodipicolinate + L-Glutamate + H2O (R07613, EC 2.6.1.83). Catalysed by LL-diaminopimelate aminotransferase: 104886585, 104905688.
Step 6: LL-2,6-Diaminoheptanedioate <=> meso-2,6-Diaminoheptanedioate (R02735, EC 5.1.1.7). Catalysed by diaminopimelate epimerase: LOC104887492 (104887492).
Step 7: meso-2,6-Diaminoheptanedioate => L-Lysine. meso-2,6-Diaminoheptanedioate <=> L-Lysine + CO2 (R00451, EC 4.1.1.20). Catalysed by diaminopimelate decarboxylase: 104904321.

Histidine biosynthesis, PRPP => histidine (module M00026, complete in this genome):
Step 1: 5-Phospho-alpha-D-ribose 1-diphosphate => 1-(5-Phospho-D-ribosyl)-ATP. 1-(5-Phospho-D-ribosyl)-ATP + Diphosphate <=> ATP + 5-Phospho-alpha-D-ribose 1-diphosphate (R01071, EC 2.4.2.17). Catalysed by ATP phosphoribosyltransferase: 104896709.
Step 2: 1-(5-Phospho-D-ribosyl)-ATP => Phosphoribosyl-AMP. 1-(5-Phospho-D-ribosyl)-ATP + H2O <=> Phosphoribosyl-AMP + Diphosphate (R04035, EC 3.6.1.31). Catalysed by phosphoribosyl-AMP cyclohydrolase / phosphoribosyl-ATP pyrophosphohydrolase: 104894029.
Step 3: Phosphoribosyl-AMP => 5-(5-Phospho-D-ribosylaminoformimino)-1-(5-phosphoribosyl)-imidazole-4-carboxamide. Phosphoribosyl-AMP + H2O <=> 5-(5-Phospho-D-ribosylaminoformimino)-1-(5-phosphoribosyl)-imidazole-4-carboxamide (R04037, EC 3.5.4.19). Catalysed by phosphoribosyl-AMP cyclohydrolase / phosphoribosyl-ATP pyrophosphohydrolase: 104894029.
Step 4: 5-(5-Phospho-D-ribosylaminoformimino)-1-(5-phosphoribosyl)-imidazole-4-carboxamide <=> N-(5'-Phospho-D-1'-ribulosylformimino)-5-amino-1-(5''-phospho-D-ribosyl)-4-imidazolecarboxamide (R04640, EC 5.3.1.16). Catalysed by phosphoribosylformimino-5-aminoimidazole carboxamide ribotide isomerase: 104901180.
Step 5: N-(5'-Phospho-D-1'-ribulosylformimino)-5-amino-1-(5''-phospho-D-ribosyl)-4-imidazolecarboxamide => D-erythro-1-(Imidazol-4-yl)glycerol 3-phosphate. N-(5'-Phospho-D-1'-ribulosylformimino)-5-amino-1-(5''-phospho-D-ribosyl)-4-imidazolecarboxamide + L-Glutamine <=> D-erythro-1-(Imidazol-4-yl)glycerol 3-phosphate + 1-(5'-Phosphoribosyl)-5-amino-4-imidazolecarboxamide + L-Glutamate (R04558, EC 4.3.2.10). Catalysed by imidazole glycerol-phosphate synthase: LOC104897872 (104897872).
Step 6: D-erythro-1-(Imidazol-4-yl)glycerol 3-phosphate => 3-(Imidazol-4-yl)-2-oxopropyl phosphate. D-erythro-1-(Imidazol-4-yl)glycerol 3-phosphate <=> 3-(Imidazol-4-yl)-2-oxopropyl phosphate + H2O (R03457, EC 4.2.1.19). Catalysed by imidazoleglycerol-phosphate dehydratase: 104893041.
Step 7: 3-(Imidazol-4-yl)-2-oxopropyl phosphate => L-Histidinol phosphate. L-Histidinol phosphate + 2-Oxoglutarate <=> 3-(Imidazol-4-yl)-2-oxopropyl phosphate + L-Glutamate (R03243, EC 2.6.1.9). Catalysed by histidinol-phosphate aminotransferase: LOC104893085 (104893085).
Step 8: L-Histidinol phosphate => L-Histidinol. L-Histidinol phosphate + H2O <=> L-Histidinol + Orthophosphate (R03013, EC 3.1.3.15). Catalysed by inositol-phosphate phosphatase / L-galactose 1-phosphate phosphatase / histidinol-phosphatase: 104904312, 104907756.
Step 9: L-Histidinol => L-Histidinal. L-Histidinol + NAD+ <=> L-Histidinal + NADH + H+ (R03012, EC 1.1.1.23). Catalysed by histidinol dehydrogenase: 104894930.
Step 10: L-Histidinal => L-Histidine. L-Histidinal + H2O + NAD+ <=> L-Histidine + NADH + H+ (R01163, EC 1.1.1.23). Catalysed by histidinol dehydrogenase: 104894930.

Methionine biosynthesis, aspartate => homoserine => methionine (module M00017, complete in this genome):
Step 1: L-Aspartate => 4-Phospho-L-aspartate. Reaction R00480 (104897469, LOC104888130), as in step 1 of module M00527.
Step 2: 4-Phospho-L-aspartate => L-Aspartate 4-semialdehyde. Reaction R02291 (104902692), as in step 2 of module M00527.
Step 3: L-Aspartate 4-semialdehyde => L-Homoserine. L-Homoserine + NAD+ <=> L-Aspartate 4-semialdehyde + NADH + H+ (R01773, EC 1.1.1.3). Catalysed by bifunctional aspartokinase / homoserine dehydrogenase 1: LOC104888130. Alternatively: L-Homoserine + NADP+ <=> L-Aspartate 4-semialdehyde + NADPH + H+ (R01775, EC 1.1.1.3). Catalysed by bifunctional aspartokinase / homoserine dehydrogenase 1: LOC104888130.
Step 4: L-Homoserine => O-Succinyl-L-homoserine. Reaction R01777.
Step 5: O-Succinyl-L-homoserine => L-Cystathionine. O-Succinyl-L-homoserine + L-Cysteine <=> L-Cystathionine + Succinate (R03260, EC 2.5.1.48). Catalysed by cystathionine gamma-synthase: 104887321.
Step 6: From the product of step 3: L-Homoserine => O-Phospho-L-homoserine. ATP + L-Homoserine <=> ADP + O-Phospho-L-homoserine (R01771, EC 2.7.1.39). Catalysed by homoserine kinase: 104904074.
Step 7: O-Phospho-L-homoserine => L-Cystathionine. O-Phospho-L-homoserine + L-Cysteine <=> L-Cystathionine + Orthophosphate (R13363, EC 2.5.1.160). Catalysed by plant cystathionine gamma-synthase: 104887321.
Step 8: L-Cystathionine => L-Homocysteine. L-Cystathionine + H2O <=> L-Homocysteine + Ammonia + Pyruvate (R01286, EC 4.4.1.13). Catalysed by cysteine-S-conjugate beta-lyase: LOC104889466 (104889466).
Step 9: L-Homocysteine => L-Methionine. 5-Methyltetrahydropteroyltri-L-glutamate + L-Homocysteine <=> Tetrahydropteroyltri-L-glutamate + L-Methionine (R04405, EC 2.1.1.14). Catalysed by 5-methyltetrahydropteroyltriglutamate--homocysteine methyltransferase: 104893405, 104899904.

Shikimate pathway, phosphoenolpyruvate + erythrose-4P => chorismate (module M00022, complete in this genome):
Step 1: Phosphoenolpyruvate + D-Erythrose 4-phosphate => 2-Dehydro-3-deoxy-D-arabino-heptonate 7-phosphate. Phosphoenolpyruvate + D-Erythrose 4-phosphate + H2O <=> 2-Dehydro-3-deoxy-D-arabino-heptonate 7-phosphate + Orthophosphate (R01826, EC 2.5.1.54). Catalysed by 3-deoxy-7-phosphoheptulonate synthase: 104891963, 104904053.
Step 2: 2-Dehydro-3-deoxy-D-arabino-heptonate 7-phosphate => 3-Dehydroquinate. 2-Dehydro-3-deoxy-D-arabino-heptonate 7-phosphate <=> 3-Dehydroquinate + Orthophosphate (R03083, EC 4.2.3.4). Catalysed by 3-dehydroquinate synthase: LOC104895158 (104895158).
Step 3: 3-Dehydroquinate => 3-Dehydroshikimate. 3-Dehydroquinate <=> 3-Dehydroshikimate + H2O (R03084, EC 4.2.1.10). Catalysed by 3-dehydroquinate dehydratase / shikimate dehydrogenase: 104891028, 104891029.
Step 4: 3-Dehydroshikimate => Shikimate. Shikimate + NADP+ <=> 3-Dehydroshikimate + NADPH + H+ (R02413, EC 1.1.1.25). Catalysed by 3-dehydroquinate dehydratase / shikimate dehydrogenase: 104891028, 104891029.
Step 5: Shikimate => Shikimate 3-phosphate. ATP + Shikimate <=> ADP + Shikimate 3-phosphate (R02412, EC 2.7.1.71). Catalysed by shikimate kinase: 104897487.
Step 6: Shikimate 3-phosphate => 5-O-(1-Carboxyvinyl)-3-phosphoshikimate. Phosphoenolpyruvate + Shikimate 3-phosphate <=> Orthophosphate + 5-O-(1-Carboxyvinyl)-3-phosphoshikimate (R03460, EC 2.5.1.19). Catalysed by 3-phosphoshikimate 1-carboxyvinyltransferase: 104905388.
Step 7: 5-O-(1-Carboxyvinyl)-3-phosphoshikimate => Chorismate. 5-O-(1-Carboxyvinyl)-3-phosphoshikimate <=> Chorismate + Orthophosphate (R01714, EC 4.2.3.5). Catalysed by chorismate synthase: 104887115.

Tryptophan biosynthesis, chorismate => tryptophan (module M00023, complete in this genome):
Step 1: Chorismate => Anthranilate. Chorismate + Ammonia <=> Anthranilate + Pyruvate + H2O (R00985, EC 4.1.3.27). Catalysed by anthranilate synthase component I: 104899976, 104899980; anthranilate synthase component II: 104889773. Alternatively: Chorismate + L-Glutamine <=> Anthranilate + Pyruvate + L-Glutamate (R00986, EC 4.1.3.27). Catalysed by anthranilate synthase component I: 104899976, 104899980; anthranilate synthase component II: 104889773.
Step 2: Anthranilate => N-(5-Phospho-D-ribosyl)anthranilate. N-(5-Phospho-D-ribosyl)anthranilate + Diphosphate <=> Anthranilate + 5-Phospho-alpha-D-ribose 1-diphosphate (R01073, EC 2.4.2.18). Catalysed by anthranilate phosphoribosyltransferase: 104894293.
Step 3: N-(5-Phospho-D-ribosyl)anthranilate <=> 1-(2-Carboxyphenylamino)-1-deoxy-D-ribulose 5-phosphate (R03509, EC 5.3.1.24). Catalysed by phosphoribosylanthranilate isomerase: 104884028.
Step 4: 1-(2-Carboxyphenylamino)-1-deoxy-D-ribulose 5-phosphate => Indoleglycerol phosphate. 1-(2-Carboxyphenylamino)-1-deoxy-D-ribulose 5-phosphate <=> Indoleglycerol phosphate + CO2 + H2O (R03508, EC 4.1.1.48). Catalysed by indole-3-glycerol phosphate synthase: 104885376, 104905695.
Step 5: Indoleglycerol phosphate => L-Tryptophan. L-Serine + Indoleglycerol phosphate <=> L-Tryptophan + D-Glyceraldehyde 3-phosphate + H2O (R02722, EC 4.2.1.20). Catalysed by tryptophan synthase alpha chain: 104894586; tryptophan synthase beta chain: 104882824, 104907045; tryptophan synthase beta chain: 104892214, 104905398.

Ornithine biosynthesis, glutamate => ornithine (module M00028, complete in this genome):
Step 1: L-Glutamate => N-Acetyl-L-glutamate. Acetyl-CoA + L-Glutamate <=> CoA + N-Acetyl-L-glutamate (R00259, EC 2.3.1.1). Catalysed by glutamate N-acetyltransferase / amino-acid N-acetyltransferase: 104898159, 104901903; amino-acid N-acetyltransferase: LOC104894962 (104894962).
Step 2: N-Acetyl-L-glutamate => N-Acetyl-L-glutamate 5-phosphate. ATP + N-Acetyl-L-glutamate <=> ADP + N-Acetyl-L-glutamate 5-phosphate (R02649, EC 2.7.2.8). Catalysed by acetylglutamate kinase: LOC104888699 (104888699).
Step 3: N-Acetyl-L-glutamate 5-phosphate => N-Acetyl-L-glutamate 5-semialdehyde. N-Acetyl-L-glutamate 5-semialdehyde + Orthophosphate + NADP+ <=> N-Acetyl-L-glutamate 5-phosphate + NADPH + H+ (R03443, EC 1.2.1.38). Catalysed by N-acetyl-gamma-glutamyl-phosphate reductase: LOC104885186 (104885186), LOC104906821 (104906821).
Step 4: N-Acetyl-L-glutamate 5-semialdehyde => N-Acetylornithine. N-Acetylornithine + 2-Oxoglutarate <=> N-Acetyl-L-glutamate 5-semialdehyde + L-Glutamate (R02283, EC 2.6.1.11). Catalysed by acetylornithine aminotransferase: 104904493.
Step 5: N-Acetylornithine => L-Ornithine. N-Acetylornithine + H2O <=> Acetate + L-Ornithine (R00669, EC 3.5.1.14, 3.5.1.16). Catalysed by acetylornithine deacetylase: 104892923; aminoacylase: 104904088, 104904089, 104904090, 104904092, 104906914. Alternatively: N-Acetylornithine + L-Glutamate <=> L-Ornithine + N-Acetyl-L-glutamate (R02282, EC 2.3.1.35). Catalysed by glutamate N-acetyltransferase / amino-acid N-acetyltransferase: 104898159, 104901903.

Glycolysis, core module involving three-carbon compounds (module M00002, complete in this genome):
Step 1: Glycerone phosphate <=> D-Glyceraldehyde 3-phosphate. D-Glyceraldehyde 3-phosphate <=> Glycerone phosphate (R01015, EC 5.3.1.1). Catalysed by triosephosphate isomerase (TIM): LOC104900108 (104900108), LOC104903984 (104903984), LOC104904128 (104904128).
Step 2: D-Glyceraldehyde 3-phosphate <=> 3-Phospho-D-glyceroyl phosphate. D-Glyceraldehyde 3-phosphate + Orthophosphate + NAD+ <=> 3-Phospho-D-glyceroyl phosphate + NADH + H+ (R01061, EC 1.2.1.12). Catalysed by glyceraldehyde 3-phosphate dehydrogenase (phosphorylating): 104893518, 104897637, 104906366.
Step 3: 3-Phospho-D-glyceroyl phosphate <=> 3-Phospho-D-glycerate. ATP + 3-Phospho-D-glycerate <=> ADP + 3-Phospho-D-glyceroyl phosphate (R01512, EC 2.7.2.3). Catalysed by phosphoglycerate kinase: 104887096, 104887103, 104898656.
Step 4: 3-Phospho-D-glycerate <=> 2-Phospho-D-glycerate. 2-Phospho-D-glycerate <=> 3-Phospho-D-glycerate (R01518, EC 5.4.2.11, 5.4.2.12). Catalysed by 2,3-bisphosphoglycerate-dependent phosphoglycerate mutase: LOC104892681 (104892681); 2,3-bisphosphoglycerate-independent phosphoglycerate mutase: 104882799, 104898105; 2,3-bisphosphoglycerate-dependent phosphoglycerate mutase: 104895578, 104895580.
Step 5: 2-Phospho-D-glycerate <=> Phosphoenolpyruvate. 2-Phospho-D-glycerate <=> Phosphoenolpyruvate + H2O (R00658, EC 4.2.1.11). Catalysed by enolase 1/2/3: 104893952, 104898495, 104900022.
Step 6: Phosphoenolpyruvate => Pyruvate. ATP + Pyruvate <=> ADP + Phosphoenolpyruvate (R00200, EC 2.7.1.40). Catalysed by pyruvate kinase: LOC104886630 (104886630), LOC104888326 (104888326), LOC104889468 (104889468), LOC104892942 (104892942), LOC104894579 (104894579), LOC104895610 (104895610), LOC104898528 (104898528).

Pentose phosphate pathway, non-oxidative phase, fructose-6P => ribose-5P (module M00007, complete in this genome):
Step 1: D-Fructose 6-phosphate + D-Glyceraldehyde 3-phosphate <=> D-Erythrose 4-phosphate + D-Xylulose 5-phosphate (R01067, EC 2.2.1.1). Catalysed by transketolase: 104888662, 104905987.
Step 2: D-Erythrose 4-phosphate + D-Fructose 6-phosphate <=> Sedoheptulose 7-phosphate + D-Glyceraldehyde 3-phosphate. Sedoheptulose 7-phosphate + D-Glyceraldehyde 3-phosphate <=> D-Erythrose 4-phosphate + D-Fructose 6-phosphate (R08575, EC 2.2.1.2). Catalysed by transaldolase: 104892055, 104897452.
Step 3: Sedoheptulose 7-phosphate + D-Glyceraldehyde 3-phosphate <=> D-Ribose 5-phosphate + D-Xylulose 5-phosphate (R01641, EC 2.2.1.1). Catalysed by transketolase: 104888662, 104905987.
Step 4: D-Xylulose 5-phosphate <=> D-Ribulose 5-phosphate. D-Ribulose 5-phosphate <=> D-Xylulose 5-phosphate (R01529, EC 5.1.3.1). Catalysed by ribulose-phosphate 3-epimerase: 104887275, 104894019.
Step 5: D-Ribulose 5-phosphate <=> D-Ribose 5-phosphate. D-Ribose 5-phosphate <=> D-Ribulose 5-phosphate (R01056, EC 5.3.1.6). Catalysed by ribose 5-phosphate isomerase A: 104890380, 104891122.

Citrate cycle, first carbon oxidation, oxaloacetate => 2-oxoglutarate (module M00010, complete in this genome):
Step 1: Oxaloacetate + Acetyl-CoA => Citrate. Citrate + CoA <=> Acetyl-CoA + H2O + Oxaloacetate (R00351, EC 2.3.3.1). Catalysed by citrate synthase: 104890070, 104903582, cit1 (104904585).
Step 2: Citrate => Isocitrate. Citrate <=> cis-Aconitate + H2O (R01325, EC 4.2.1.3). Catalysed by aconitate hydratase: LOC104891689 (104891689). Then: Isocitrate <=> cis-Aconitate + H2O (R01900, EC 4.2.1.3). Catalysed by aconitate hydratase: LOC104891689. Alternatively: Citrate <=> Isocitrate (R01324, EC 4.2.1.3). Catalysed by aconitate hydratase: LOC104891689.
Step 3: Isocitrate => 2-Oxoglutarate. Isocitrate + NADP+ <=> Oxalosuccinate + NADPH + H+ (R01899, EC 1.1.1.42). Catalysed by isocitrate dehydrogenase: 104887067, 104902573, 104906648. Then: Oxalosuccinate <=> 2-Oxoglutarate + CO2 (R00268, EC 1.1.1.42). Catalysed by isocitrate dehydrogenase: 104887067, 104902573, 104906648. Alternatively: Isocitrate + NADP+ <=> 2-Oxoglutarate + CO2 + NADPH + H+ (R00267, EC 1.1.1.42). Catalysed by isocitrate dehydrogenase: 104887067, 104902573, 104906648. Alternatively: Isocitrate + NAD+ <=> 2-Oxoglutarate + CO2 + NADH + H+ (R00709, EC 1.1.1.41). Catalysed by isocitrate dehydrogenase (NAD+): LOC104897748 (104897748), LOC104898674 (104898674), LOC104903827 (104903827).

Phenylalanine biosynthesis, chorismate => arogenate => phenylalanine (module M00910, complete in this genome):
Step 1: Chorismate <=> Prephenate (R01715, EC 5.4.99.5). Catalysed by chorismate mutase: 104884551, 104887297.
Step 2: Prephenate => L-Arogenate. Oxaloacetate + L-Arogenate <=> L-Aspartate + Prephenate (R01731, EC 2.6.1.78). Catalysed by bifunctional aspartate aminotransferase and glutamate/aspartate-prephenate aminotransferase: 104890616, 104908254. Alternatively: L-Arogenate + 2-Oxoglutarate <=> Prephenate + L-Glutamate (R07276, EC 2.6.1.79). Catalysed by bifunctional aspartate aminotransferase and glutamate/aspartate-prephenate aminotransferase: 104890616, 104908254.
Step 3: L-Arogenate => L-Phenylalanine. L-Arogenate <=> L-Phenylalanine + H2O + CO2 (R00691, EC 4.2.1.51, 4.2.1.91). Catalysed by arogenate/prephenate dehydratase: 104900981, 104903128, 104903134, 104903657.

Serine biosynthesis, glycerate-3P => serine (module M00020, complete in this genome):
Step 1: 3-Phospho-D-glycerate <=> 3-Phosphonooxypyruvate. 3-Phospho-D-glycerate + NAD+ <=> 3-Phosphonooxypyruvate + NADH + H+ (R01513, EC 1.1.1.95). Catalysed by D-3-phosphoglycerate dehydrogenase / 2-oxoglutarate reductase: 104901403, 104904959.
Step 2: 3-Phosphonooxypyruvate <=> O-Phospho-L-serine. O-Phospho-L-serine + 2-Oxoglutarate <=> 3-Phosphonooxypyruvate + L-Glutamate (R04173, EC 2.6.1.52). Catalysed by phosphoserine aminotransferase: 104895208.
Step 3: O-Phospho-L-serine => L-Serine. O-Phospho-L-serine + H2O <=> L-Serine + Orthophosphate (R00582, EC 3.1.3.3). Catalysed by phosphoserine phosphatase: LOC104902030 (104902030), LOC104902837 (104902837).

Proline biosynthesis, glutamate => proline (module M00015, complete in this genome):
Step 1: L-Glutamate => L-Glutamyl 5-phosphate. ATP + L-Glutamate <=> ADP + L-Glutamyl 5-phosphate (R00239, EC 2.7.2.11). Catalysed by delta-1-pyrroline-5-carboxylate synthetase: LOC104904817 (104904817).
Step 2: L-Glutamyl 5-phosphate => L-Glutamate 5-semialdehyde. L-Glutamate 5-semialdehyde + Orthophosphate + NADP+ <=> L-Glutamyl 5-phosphate + NADPH + H+ (R03313, EC 1.2.1.41). Catalysed by delta-1-pyrroline-5-carboxylate synthetase: LOC104904817.
Step 3: L-Glutamate 5-semialdehyde => (S)-1-Pyrroline-5-carboxylate. L-Glutamate 5-semialdehyde <=> (S)-1-Pyrroline-5-carboxylate + H2O (R03314). Non-enzymatic.
Step 4: (S)-1-Pyrroline-5-carboxylate => L-Proline. L-Proline + NADP+ <=> (S)-1-Pyrroline-5-carboxylate + NADPH + H+ (R01251, EC 1.5.1.2). Catalysed by pyrroline-5-carboxylate reductase: 104889452.

Arginine biosynthesis, ornithine => arginine (module M00844, complete in this genome):
Step 1: Carbamoyl phosphate + L-Ornithine => L-Citrulline. Carbamoyl phosphate + L-Ornithine <=> Orthophosphate + L-Citrulline (R01398, EC 2.1.3.3). Catalysed by ornithine carbamoyltransferase: 104888777.
Step 2: L-Citrulline + L-Aspartate => N-(L-Arginino)succinate. ATP + L-Citrulline + L-Aspartate <=> AMP + Diphosphate + N-(L-Arginino)succinate (R01954, EC 6.3.4.5). Catalysed by argininosuccinate synthase: LOC104885547 (104885547).
Step 3: N-(L-Arginino)succinate => L-Arginine + Fumarate. N-(L-Arginino)succinate <=> Fumarate + L-Arginine (R01086, EC 4.3.2.1). Catalysed by argininosuccinate lyase: 104891119.

Cysteine biosynthesis, serine => cysteine (module M00021, complete in this genome):
Step 1: L-Serine => O-Acetyl-L-serine. L-Serine + Acetyl-CoA <=> O-Acetyl-L-serine + CoA (R00586, EC 2.3.1.30). Catalysed by serine O-acetyltransferase: 104891296, 104891831.
Step 2: O-Acetyl-L-serine + Hydrogen sulfide => L-Cysteine. O-Acetyl-L-serine + Hydrogen sulfide <=> L-Cysteine + Acetate (R00897, EC 2.5.1.47). Catalysed by cysteine synthase: 104889016, 104890968, 104890969, 104891845; L-3-cyanoalanine synthase/ cysteine synthase: LOC104887240 (104887240).

Phenylalanine biosynthesis, chorismate => phenylpyruvate => phenylalanine (module M00024, partly present):
Step 1: Chorismate => Prephenate. Reaction R01715 (104884551, 104887297), as in step 1 of module M00910.
Step 2: Prephenate => Phenylpyruvate. Prephenate <=> Phenylpyruvate + H2O + CO2 (R01373, EC 4.2.1.51, 4.2.1.91). Catalysed by arogenate/prephenate dehydratase: 104900981, 104903128, 104903134, 104903657.
Step 3: Phenylpyruvate => L-Phenylalanine. L-Phenylalanine + 2-Oxoglutarate <=> Phenylpyruvate + L-Glutamate (R00694, EC 2.6.1.1, 2.6.1.9). Catalysed by aspartate aminotransferase, chloroplastic: 104883049; histidinol-phosphate aminotransferase: LOC104893085; aspartate aminotransferase, cytoplasmic: 104902228, 104906385; aspartate aminotransferase, mitochondrial: 104903410; bifunctional aspartate aminotransferase and glutamate/aspartate-prephenate aminotransferase: 104890616, 104908254.

Isoleucine biosynthesis, pyruvate => 2-oxobutanoate (module M00535, partly present):
Step 1: Pyruvate => (R)-2-Methylmalate. Reaction R07399.
Step 2: (R)-2-Methylmalate => 2-Methylmaleate. (R)-2-Methylmalate <=> 2-Methylmaleate + H2O (R03896, EC 4.2.1.35). Catalysed by 3-isopropylmalate/(R)-2-methylmalate dehydratase large subunit: 104884183; 3-isopropylmalate/(R)-2-methylmalate dehydratase small subunit: 104884136, 104884137.
Step 3: 2-Methylmaleate => D-erythro-3-Methylmalate. 2-Methylmaleate + H2O <=> D-erythro-3-Methylmalate (R03898, EC 4.2.1.35). Catalysed by 3-isopropylmalate/(R)-2-methylmalate dehydratase large subunit: 104884183; 3-isopropylmalate/(R)-2-methylmalate dehydratase small subunit: 104884136, 104884137.
Step 4: D-erythro-3-Methylmalate => 2-Oxobutanoate. 2-Oxobutanoate + CO2 + NADH + H+ <=> D-erythro-3-Methylmalate + NAD+ (R00994, EC 1.1.1.85). Catalysed by 3-isopropylmalate dehydrogenase: 104904502.

Further reactions:
* N-Acetyl-L-citrulline => L-Citrulline. N-Acetyl-L-citrulline + H2O <=> Acetate + L-Citrulline (R09107, EC 3.5.1.16). Catalysed by acetylornithine deacetylase: 104892923.
* L-Threonine => 2-Oxobutanoate. L-Threonine <=> 2-Oxobutanoate + Ammonia (R00996, EC 4.3.1.19). Catalysed by threonine dehydratase: LOC104898563 (104898563).
* L-Methionine => S-Adenosyl-L-methionine. Orthophosphate + Diphosphate + S-Adenosyl-L-methionine <=> ATP + L-Methionine + H2O (R00177, EC 2.5.1.6). Catalysed by S-adenosylmethionine synthetase: LOC104890646 (104890646), LOC104894834 (104894834).
* L-Arginine => L-Ornithine + Urea. L-Arginine + H2O <=> L-Ornithine + Urea (R00551, EC 3.5.3.1). Catalysed by arginase: 104905383.
* O-Phospho-L-homoserine => L-Threonine. O-Phospho-L-homoserine + H2O <=> L-Threonine + Orthophosphate (R01466, EC 4.2.3.1). Catalysed by threonine synthase: 104899204.
* D-Fructose 6-phosphate <=> D-Fructose 1,6-bisphosphate. ATP + D-Fructose 6-phosphate <=> ADP + D-Fructose 1,6-bisphosphate (R00756, EC 2.7.1.11). Catalysed by 6-phosphofructokinase 1: 104885917, 104896058, 104897825, 104902340, 104903729, 104906202.
* D-Fructose 1,6-bisphosphate <=> D-Glyceraldehyde 3-phosphate. D-Fructose 1,6-bisphosphate <=> Glycerone phosphate + D-Glyceraldehyde 3-phosphate (R01068, EC 4.1.2.13). Catalysed by fructose-bisphosphate aldolase, class I: 104887224, LOC104890526 (104890526), LOC104892005 (104892005), LOC104895124 (104895124), LOC104898399 (104898399), LOC104898474 (104898474), LOC104904258 (104904258).
* 3-(4-Hydroxyphenyl)pyruvate => L-Tyrosine. L-Tyrosine + 2-Oxoglutarate <=> 3-(4-Hydroxyphenyl)pyruvate + L-Glutamate (R00734, EC 2.6.1.1, 2.6.1.9). Catalysed by aspartate aminotransferase, chloroplastic: 104883049; histidinol-phosphate aminotransferase: LOC104893085; aspartate aminotransferase, cytoplasmic: 104902228, 104906385; aspartate aminotransferase, mitochondrial: 104903410; bifunctional aspartate aminotransferase and glutamate/aspartate-prephenate aminotransferase: 104890616, 104908254.
* L-Arogenate => L-Tyrosine. L-Arogenate + NADP+ <=> L-Tyrosine + CO2 + NADPH + H+ (R00733, EC 1.3.1.78). Catalysed by arogenate dehydrogenase (NADP+), plant: LOC104901924 (104901924), LOC104901927 (104901927).
* D-Ribose 5-phosphate => 5-Phospho-alpha-D-ribose 1-diphosphate. ATP + D-Ribose 5-phosphate <=> AMP + 5-Phospho-alpha-D-ribose 1-diphosphate (R01049, EC 2.7.6.1). Catalysed by ribose-phosphate pyrophosphokinase: 104892965, 104905206.
* 3-Methyl-2-oxobutanoic acid => alpha-Isopropylmalate. alpha-Isopropylmalate + CoA <=> Acetyl-CoA + 3-Methyl-2-oxobutanoic acid + H2O (R01213, EC 2.3.3.13). Catalysed by 2-isopropylmalate synthase: 104889023.
* alpha-Isopropylmalate => (2R,3S)-3-Isopropylmalate. (2R,3S)-3-Isopropylmalate <=> alpha-Isopropylmalate (R10170, EC 4.2.1.33). Catalysed by 3-isopropylmalate/(R)-2-methylmalate dehydratase large subunit: 104884183; 3-isopropylmalate/(R)-2-methylmalate dehydratase small subunit: 104884136, 104884137.
* (2R,3S)-3-Isopropylmalate => 4-Methyl-2-oxopentanoate. (2R,3S)-3-Isopropylmalate + NAD+ <=> 4-Methyl-2-oxopentanoate + CO2 + NADH + H+ (R10052, EC 1.1.1.85). Catalysed by 3-isopropylmalate dehydrogenase: 104904502.
* L-Aspartate <=> Oxaloacetate. L-Aspartate + 2-Oxoglutarate <=> Oxaloacetate + L-Glutamate (R00355, EC 2.6.1.1). Catalysed by aspartate aminotransferase, chloroplastic: 104883049; aspartate aminotransferase, cytoplasmic: 104902228, 104906385; aspartate aminotransferase, mitochondrial: 104903410.
* L-Aspartate => L-Asparagine. ATP + L-Aspartate + L-Glutamine + H2O <=> AMP + Diphosphate + L-Asparagine + L-Glutamate (R00578, EC 6.3.5.4). Catalysed by asparagine synthase (glutamine-hydrolysing): 104895680, 104899932, 104903732.
* L-Glutamate => L-Glutamine. ATP + L-Glutamate + Ammonia <=> ADP + Orthophosphate + L-Glutamine (R00253, EC 6.3.1.2). Catalysed by glutamine synthetase: 104883503, 104902584.
* L-Threonine <=> Glycine. L-Threonine <=> Glycine + Acetaldehyde (R00751, EC 4.1.2.48). Catalysed by threonine aldolase: 104907682.
* Glycine <=> L-Serine. 5,10-Methylenetetrahydrofolate + Glycine + H2O <=> Tetrahydrofolate + L-Serine (R00945, EC 2.1.2.1). Catalysed by glycine hydroxymethyltransferase: 104886493, 104887957, 104889778, 104896715, 104897800.
* L-Serine => Pyruvate. L-Serine <=> Pyruvate + Ammonia (R00220, EC 4.3.1.19). Catalysed by threonine dehydratase: LOC104898563.
* 2-Oxoglutarate <=> L-Glutamate. L-Alanine + 2-Oxoglutarate <=> Pyruvate + L-Glutamate (R00258, EC 2.6.1.2). Catalysed by alanine transaminase: 104899678; glutamate--glyoxylate aminotransferase: 104897276.
* (S)-1-Pyrroline-5-carboxylate => L-Proline. L-Proline + NAD+ <=> (S)-1-Pyrroline-5-carboxylate + NADH + H+ (R01248, EC 1.5.1.2). Catalysed by pyrroline-5-carboxylate reductase: 104889452.
* O-Phospho-L-serine => L-Cysteine. O-Phospho-L-serine + Hydrogen sulfide <=> L-Cysteine + Orthophosphate (R07274, EC 2.5.1.47). Catalysed by cysteine synthase: 104889016, 104890968, 104890969, 104891845.
* O-Acetyl-L-serine => S-Sulfo-L-cysteine. O-Acetyl-L-serine + Thiosulfate <=> S-Sulfo-L-cysteine + Acetate (R03132, EC 2.5.1.144). Catalysed by S-sulfo-L-cysteine synthase (O-acetyl-L-serine-dependent): 104908156.
* L-Histidinol => L-Histidine. L-Histidinol + 2 NAD+ + H2O <=> L-Histidine + 2 NADH + 2 H+ (R01158, EC 1.1.1.23). Catalysed by histidinol dehydrogenase: 104894930.
* L-Leucine <=> 4-Methyl-2-oxopentanoate. L-Leucine + 2-Oxoglutarate <=> 4-Methyl-2-oxopentanoate + L-Glutamate (R01090, EC 2.6.1.42). Catalysed by branched-chain amino acid aminotransferase: 104895858, 104901595, 104902333, 104902334.

Other genes on the map:
* 104888263: glutamate synthase 1 [NADH] [K00264; EC 1.4.1.14]

Modules complete in this genome:
* Lysine biosynthesis, DAP aminotransferase pathway, aspartate => lysine (M00527)
* Valine/isoleucine biosynthesis, pyruvate => valine / 2-oxobutanoate => isoleucine (M00019)
* Serine biosynthesis, glycerate-3P => serine (M00020)
* Cysteine biosynthesis, serine => cysteine (M00021)
* Shikimate pathway, phosphoenolpyruvate + erythrose-4P => chorismate (M00022)
* Tryptophan biosynthesis, chorismate => tryptophan (M00023)
* Histidine biosynthesis, PRPP => histidine (M00026)
* Ornithine biosynthesis, glutamate => ornithine (M00028)
* Tyrosine biosynthesis, chorismate => arogenate => tyrosine (M00040)
* Citrate cycle, first carbon oxidation, oxaloacetate => 2-oxoglutarate (M00010)
* Glycolysis, core module involving three-carbon compounds (M00002)
* PRPP biosynthesis, ribose-5P => PRPP (M00005)
* Pentose phosphate pathway, non-oxidative phase, fructose-6P => ribose-5P (M00007)
* Proline biosynthesis, glutamate => proline (M00015)
* Methionine biosynthesis, aspartate => homoserine => methionine (M00017)
* Threonine biosynthesis, aspartate => homoserine => threonine (M00018)
* Isoleucine biosynthesis, threonine => 2-oxobutanoate => isoleucine (M00570)
* Leucine biosynthesis, 2-oxoisovalerate => 2-oxoisocaproate (M00432)
* Arginine biosynthesis, ornithine => arginine (M00844)
* Phenylalanine biosynthesis, chorismate => arogenate => phenylalanine (M00910)
